One subsystem of AGORA2 Staphylococcus aureus M1064, a genome-scale metabolic model of Staphylococcus aureus M1064, version 2.01: 11 reactions and 11 genes.

1. 3-deoxy-D-arabino-heptulosonate 7-phosphate synthetase, EC 4.1.2.15
   D-Erythrose 4-phosphate + Water + Phosphoenolpyruvate -> 2-Dehydro-3-deoxy-D-arabino-heptonate 7-phosphate + hydrogenphosphate  (cytosol)
   Genes: unknown gene and U5K_RS15970 and unknown gene

2. 3-dehydroquinate synthase, EC 4.2.3.4
   2-Dehydro-3-deoxy-D-arabino-heptonate 7-phosphate -> 3-Dehydroquinate + hydrogenphosphate  (cytosol)
   Genes: U5K_RS14245

3. 3-dehydroquinate dehydratase, irreversible, EC 4.2.1.10
   3-Dehydroquinate -> 3-Dehydroshikimate + Water  (cytosol)
   Genes: U5K_RS10650

4. shikimate dehydrogenase, EC 1.1.1.25
   3-Dehydroshikimate + proton + Nicotinamide adenine dinucleotide phosphate - reduced <-> Nicotinamide adenine dinucleotide phosphate + Shikimate  (cytosol)
   Genes: U5K_RS15240

5. shikimate kinase, EC 2.7.1.71
   ATP + Shikimate -> ADP + proton + Shikimate 5-phosphate  (cytosol)
   Genes: 1158465.3.2164_1.peg

6. 3-phosphoshikimate 1-carboxyvinyltransferase, EC 2.5.1.19
   Phosphoenolpyruvate + Shikimate 5-phosphate <-> 5-O-(1-Carboxyvinyl)-3-phosphoshikimate + hydrogenphosphate  (cytosol)
   Genes: 1158465.3.2026_6.peg

7. chorismate synthase, EC 4.2.3.5
   5-O-(1-Carboxyvinyl)-3-phosphoshikimate -> chorismate + hydrogenphosphate  (cytosol)
   Genes: 1158465.3.2028_9.peg

8. chorismate mutase, EC 5.4.99.5
   chorismate -> Prephenate  (cytosol)
   Genes: 1158465.3.2353_10.peg

9. L-arogenate:2-oxoglutarate aminotransferase, EC 2.6.1.57
   L-Arogenate + Oxaloacetate <-> L-aspartate + Prephenate  (cytosol)
   Genes: 1158465.3.1264_17.peg or 1158465.3.2555_21.peg

10. prephenate dehydratase, EC 4.2.1.51
   proton + Prephenate -> Carbon dioxide + Water + keto-phenylpyruvate  (cytosol)
   Genes: 1158465.3.2534_13.peg

11. Phenylalanine Transaminase, EC 2.6.1.1, 2.6.1.42, 2.6.1.5, 2.6.1.57, 2.6.1.58, 2.6.1.9
   2-Oxoglutarate + L-phenylalanine <-> L-glutamate + keto-phenylpyruvate  (cytosol)
   Genes: 1158465.3.1264_17.peg or 1158465.3.2555_21.peg

Genes: 1158465.3.2353_10.peg, 1158465.3.2028_9.peg, U5K_RS15970, U5K_RS14245, U5K_RS10650, 1158465.3.1264_17.peg, 1158465.3.2555_21.peg, 1158465.3.2534_13.peg, 1158465.3.2026_6.peg, U5K_RS15240, 1158465.3.2164_1.peg

Subsystem: Phenylalanine metabolism